A KEGG organism pathway
Organism: Enterobacter sp. R4-368 (Prokaryotes > Bacteria > Enterobacteria > Enterobacter) (part 1 of 2)
Derived from the reference map by orthology, which does not show that the pathway is active here.

[Reaction sequence 1]
(1) L-Glutamate => L-Glutamyl-tRNA(Glu). tRNA(Glu) + L-Glutamate + ATP <=> L-Glutamyl-tRNA(Glu) + Diphosphate + AMP (R05578, EC 6.1.1.17). Catalysed by glutamyl-tRNA synthetase: gltX (H650_07930).
(2) L-Glutamyl-tRNA(Glu) => (S)-4-Amino-5-oxopentanoate. L-Glutamyl-tRNA(Glu) + NADPH + H+ <=> (S)-4-Amino-5-oxopentanoate + tRNA(Glu) + NADP+ (R04109, EC 1.2.1.70). Catalysed by glutamyl-tRNA reductase: hemA (H650_01565).
(3) (S)-4-Amino-5-oxopentanoate => 5-Aminolevulinate. 5-Aminolevulinate <=> (S)-4-Amino-5-oxopentanoate (R02272, EC 5.4.3.8). Catalysed by glutamate-1-semialdehyde 2,1-aminomutase: H650_19560.
(4) 5-Aminolevulinate => Porphobilinogen. 2 5-Aminolevulinate <=> Porphobilinogen + 2 H2O (R00036, EC 4.2.1.24). Catalysed by porphobilinogen synthase: H650_20300.
(5) Porphobilinogen => Hydroxymethylbilane. 4 Porphobilinogen + H2O <=> Hydroxymethylbilane + 4 Ammonia (R00084, EC 2.5.1.61). Catalysed by hydroxymethylbilane synthase: hemC (H650_16165).
(6) Hydroxymethylbilane => Uroporphyrinogen III. Hydroxymethylbilane <=> Uroporphyrinogen III + H2O (R03165, EC 4.2.1.75). Catalysed by uroporphyrinogen-III synthase: hemD (H650_16160).
(7) Uroporphyrinogen III => Coproporphyrinogen III. Uroporphyrinogen III <=> Coproporphyrinogen III + 4 CO2 (R03197, EC 4.1.1.37). Catalysed by uroporphyrinogen decarboxylase: hemE (H650_16570).
(8) Coproporphyrinogen III => Protoporphyrinogen IX. Coproporphyrinogen III + Oxygen <=> Protoporphyrinogen IX + 2 CO2 + 2 H2O (R03220, EC 1.3.3.3). Catalysed by coproporphyrinogen III oxidase: H650_08070. Alternatively: Coproporphyrinogen III + 2 S-Adenosyl-L-methionine <=> Protoporphyrinogen IX + 2 CO2 + 2 L-Methionine + 2 5'-Deoxyadenosine (R06895, EC 1.3.98.3). Catalysed by oxygen-independent coproporphyrinogen III oxidase: H650_02860, H650_15340.
(9) Protoporphyrinogen IX => Protoporphyrin. Protoporphyrinogen IX + 3 Quinone <=> Protoporphyrin + 3 Hydroquinone (R09489, EC 1.3.5.3). Catalysed by menaquinone-dependent protoporphyrinogen oxidase: hemG (H650_16385). Alternatively: Protoporphyrinogen IX + 3 Acceptor <=> Protoporphyrin + 3 Reduced acceptor (R12605, EC 1.3.99.-). Catalysed by protoporphyrinogen IX oxidase: H650_03940.
(10) Protoporphyrin => Heme. Protoporphyrin + Fe2+ <=> Heme + 2 H+ (R00310, EC 4.98.1.1). Catalysed by protoporphyrin/coproporphyrin ferrochelatase: H650_20975.

[Reaction sequence 2]
(1) Cob(II)yrinate a,c diamide => Adenosyl cobyrinate a,c diamide. 2 ATP + 2 Cob(II)yrinate a,c diamide + [Reduced NADPH---hemoprotein reductase] <=> 2 Triphosphate + 2 Adenosyl cobyrinate a,c diamide + [Oxidized NADPH---hemoprotein reductase] (R12184, EC 2.5.1.17). Catalysed by cob(I)alamin adenosyltransferase: H650_01885.
(2) Adenosyl cobyrinate a,c diamide => Adenosyl cobyrinate hexaamide. Adenosyl cobyrinate a,c diamide + 4 L-Glutamine + 4 ATP + 4 H2O <=> Adenosyl cobyrinate hexaamide + 4 L-Glutamate + 4 Orthophosphate + 4 ADP (R05225, EC 6.3.5.10). Catalysed by adenosylcobyric acid synthase: H650_05800.
(3) Adenosyl cobyrinate hexaamide => Adenosyl cobinamide. ATP + Adenosyl cobyrinate hexaamide + (R)-1-Aminopropan-2-ol <=> ADP + Orthophosphate + Adenosyl cobinamide (R07302, EC 6.3.1.10). Catalysed by adenosylcobinamide-phosphate synthase: H650_05855.
(4) Adenosyl cobinamide => Adenosyl cobinamide phosphate. Adenosyl cobinamide + ATP <=> Adenosyl cobinamide phosphate + ADP (R05221, EC 2.7.1.156). Catalysed by adenosylcobinamide kinase / adenosylcobinamide-phosphate guanylyltransferase: cobU (H650_05795). Alternatively: Adenosyl cobinamide + GTP <=> Adenosyl cobinamide phosphate + GDP (R06558, EC 2.7.1.156). Catalysed by adenosylcobinamide kinase / adenosylcobinamide-phosphate guanylyltransferase: cobU.
* Alternative to steps 3-4: Adenosyl cobyrinate hexaamide => Adenosyl cobinamide phosphate. Adenosyl cobyrinate hexaamide + D-1-Aminopropan-2-ol O-phosphate + ATP <=> Adenosyl cobinamide phosphate + ADP + Orthophosphate (R06529, EC 6.3.1.10). Catalysed by adenosylcobinamide-phosphate synthase: H650_05855.
(5) Adenosyl cobinamide phosphate => Adenosine-GDP-cobinamide. Adenosyl cobinamide phosphate + GTP <=> Adenosine-GDP-cobinamide + Diphosphate (R05222, EC 2.7.7.62). Catalysed by adenosylcobinamide kinase / adenosylcobinamide-phosphate guanylyltransferase: cobU.
(6) New starting compound: Dimethylbenzimidazole => N1-(5-Phospho-alpha-D-ribosyl)-5,6-dimethylbenzimidazole. Nicotinate D-ribonucleotide + Dimethylbenzimidazole <=> Nicotinate + N1-(5-Phospho-alpha-D-ribosyl)-5,6-dimethylbenzimidazole + H+ (R04148, EC 2.4.2.21). Catalysed by nicotinate-nucleotide--dimethylbenzimidazole phosphoribosyltransferase: cobT (H650_05785).
(7) N1-(5-Phospho-alpha-D-ribosyl)-5,6-dimethylbenzimidazole => alpha-Ribazole. N1-(5-Phospho-alpha-D-ribosyl)-5,6-dimethylbenzimidazole + H2O <=> alpha-Ribazole + Orthophosphate (R04594, EC 3.1.3.73). Catalysed by alpha-ribazole phosphatase: H650_22030.
(8) Adenosine-GDP-cobinamide + alpha-Ribazole => Cobamide coenzyme. Cobamide coenzyme + GMP <=> Adenosine-GDP-cobinamide + alpha-Ribazole (R05223, EC 2.7.8.26). Catalysed by adenosylcobinamide-GDP ribazoletransferase: cobS (H650_05790).

[Reaction sequence 3]
(1) Malonyl-[acyl-carrier protein] => Malonyl-[acp] methyl ester. S-Adenosyl-L-methionine + Malonyl-[acyl-carrier protein] <=> S-Adenosyl-L-homocysteine + Malonyl-[acp] methyl ester (R09543, EC 2.1.1.197). Catalysed by malonyl-CoA O-methyltransferase: H650_22570.
(2) Malonyl-[acp] methyl ester => 3-Ketoglutaryl-[acp] methyl ester. Malonyl-[acp] methyl ester + Malonyl-[acyl-carrier protein] <=> 3-Ketoglutaryl-[acp] methyl ester + CO2 + Acyl-carrier protein (R10115, EC 2.3.1.179, 2.3.1.41). Catalysed by 3-oxoacyl-[acyl-carrier-protein] synthase I: H650_07520; 3-oxoacyl-[acyl-carrier-protein] synthase II: H650_07045, H650_19835, H650_24575.
(3) 3-Ketoglutaryl-[acp] methyl ester => 3-Hydroxyglutaryl-[acp] methyl ester. 3-Ketoglutaryl-[acp] methyl ester + NADPH + H+ <=> 3-Hydroxyglutaryl-[acp] methyl ester + NADP+ (R10116, EC 1.1.1.100). Catalysed by 3-oxoacyl-[acyl-carrier protein] reductase: H650_07030, H650_21645, H650_23670, H650_24085, H650_24185, fabG (H650_24560).
(4) 3-Hydroxyglutaryl-[acp] methyl ester => Enoylglutaryl-[acp] methyl ester. 3-Hydroxyglutaryl-[acp] methyl ester <=> Enoylglutaryl-[acp] methyl ester + H2O (R10117, EC 4.2.1.59). Catalysed by 3-hydroxyacyl-[acyl-carrier-protein] dehydratase: H650_19680.
(5) Enoylglutaryl-[acp] methyl ester => Glutaryl-[acp] methyl ester. Enoylglutaryl-[acp] methyl ester + NADPH + H+ <=> Glutaryl-[acp] methyl ester + NADP+ (R10118, EC 1.3.1.10). Catalysed by enoyl-[acyl-carrier protein] reductase I: H650_01995.
(6) Glutaryl-[acp] methyl ester => 3-Ketopimeloyl-[acp] methyl ester. Glutaryl-[acp] methyl ester + Malonyl-[acyl-carrier protein] <=> 3-Ketopimeloyl-[acp] methyl ester + CO2 + Acyl-carrier protein (R10119, EC 2.3.1.179, 2.3.1.41). Catalysed by 3-oxoacyl-[acyl-carrier-protein] synthase I: H650_07520; 3-oxoacyl-[acyl-carrier-protein] synthase II: H650_07045, H650_19835, H650_24575.
(7) 3-Ketopimeloyl-[acp] methyl ester => 3-Hydroxypimeloyl-[acp] methyl ester. 3-Ketopimeloyl-[acp] methyl ester + NADPH + H+ <=> 3-Hydroxypimeloyl-[acp] methyl ester + NADP+ (R10120, EC 1.1.1.100). Catalysed by 3-oxoacyl-[acyl-carrier protein] reductase: H650_07030, H650_21645, H650_23670, H650_24085, H650_24185, fabG.
(8) 3-Hydroxypimeloyl-[acp] methyl ester => Enoylpimeloyl-[acp] methyl ester. 3-Hydroxypimeloyl-[acp] methyl ester <=> Enoylpimeloyl-[acp] methyl ester + H2O (R10121, EC 4.2.1.59). Catalysed by 3-hydroxyacyl-[acyl-carrier-protein] dehydratase: H650_19680.
(9) Enoylpimeloyl-[acp] methyl ester => Pimeloyl-[acyl-carrier protein] methyl ester. Enoylpimeloyl-[acp] methyl ester + NADPH + H+ <=> Pimeloyl-[acyl-carrier protein] methyl ester + NADP+ (R10122, EC 1.3.1.10). Catalysed by enoyl-[acyl-carrier protein] reductase I: H650_01995.
(10) Pimeloyl-[acyl-carrier protein] methyl ester => Pimeloyl-[acyl-carrier protein]. Pimeloyl-[acyl-carrier protein] methyl ester + H2O <=> Pimeloyl-[acyl-carrier protein] + Methanol (R09725, EC 3.1.1.85). Catalysed by pimeloyl-[acyl-carrier protein] methyl ester esterase: H650_13450.

[Reaction sequence 4]
(1) GTP => 2,5-Diamino-6-(5-phospho-D-ribosylamino)pyrimidin-4(3H)-one. GTP + 4 H2O <=> Formate + 2,5-Diamino-6-(5-phospho-D-ribosylamino)pyrimidin-4(3H)-one + 2 Orthophosphate (R00425, EC 3.5.4.25). Catalysed by GTP cyclohydrolase II: ribA (H650_01925).
(2) 2,5-Diamino-6-(5-phospho-D-ribosylamino)pyrimidin-4(3H)-one => 5-Amino-6-(5'-phosphoribosylamino)uracil. 2,5-Diamino-6-(5-phospho-D-ribosylamino)pyrimidin-4(3H)-one + H2O <=> 5-Amino-6-(5'-phosphoribosylamino)uracil + Ammonia (R03459, EC 3.5.4.26). Catalysed by diaminohydroxyphosphoribosylaminopyrimidine deaminase / 5-amino-6-(5-phosphoribosylamino)uracil reductase: ribD (H650_20560).
(3) 5-Amino-6-(5'-phosphoribosylamino)uracil => 5-Amino-6-(5'-phospho-D-ribitylamino)uracil. 5-Amino-6-(5'-phospho-D-ribitylamino)uracil + NADP+ <=> 5-Amino-6-(5'-phosphoribosylamino)uracil + NADPH + H+ (R03458, EC 1.1.1.193). Catalysed by diaminohydroxyphosphoribosylaminopyrimidine deaminase / 5-amino-6-(5-phosphoribosylamino)uracil reductase: ribD.
(4) 5-Amino-6-(5'-phospho-D-ribitylamino)uracil => 5-Amino-6-(1-D-ribitylamino)uracil. 5-Amino-6-(5'-phospho-D-ribitylamino)uracil + H2O <=> 5-Amino-6-(1-D-ribitylamino)uracil + Orthophosphate (R07280, EC 3.1.3.104). Catalysed by FMN hydrolase / 5-amino-6-(5-phospho-D-ribitylamino)uracil phosphatase: H650_16200.
(5) New starting compound: D-Ribulose 5-phosphate => L-3,4-Dihydroxybutan-2-one 4-phosphate. D-Ribulose 5-phosphate <=> L-3,4-Dihydroxybutan-2-one 4-phosphate + Formate (R07281, EC 4.1.99.12). Catalysed by 3,4-dihydroxy 2-butanone 4-phosphate synthase: ribB (H650_11685).
(6) 5-Amino-6-(1-D-ribitylamino)uracil + L-3,4-Dihydroxybutan-2-one 4-phosphate => 6,7-Dimethyl-8-(D-ribityl)lumazine. 5-Amino-6-(1-D-ribitylamino)uracil + L-3,4-Dihydroxybutan-2-one 4-phosphate <=> 6,7-Dimethyl-8-(D-ribityl)lumazine + 2 H2O + Orthophosphate (R04457, EC 2.5.1.78). Catalysed by 6,7-dimethyl-8-ribityllumazine synthase: ribH (H650_20565).
(7) 6,7-Dimethyl-8-(D-ribityl)lumazine => Riboflavin. 2 6,7-Dimethyl-8-(D-ribityl)lumazine <=> Riboflavin + 5-Amino-6-(1-D-ribitylamino)uracil (R00066, EC 2.5.1.9). Catalysed by riboflavin synthase: H650_04095.
(8) Riboflavin => FMN. ATP + Riboflavin <=> ADP + FMN (R00549, EC 2.7.1.26). Catalysed by riboflavin kinase / FMN adenylyltransferase: H650_19015.
(9) FMN => FAD. ATP + FMN <=> Diphosphate + FAD (R00161, EC 2.7.7.2). Catalysed by riboflavin kinase / FMN adenylyltransferase: H650_19015.

[Reaction sequence 5]
(1) Chorismate <=> Isochorismate (R01717, EC 5.4.4.2). Catalysed by menaquinone-specific isochorismate synthase: H650_07225.
(2) Isochorismate => 2-Succinyl-5-enolpyruvyl-6-hydroxy-3-cyclohexene-1-carboxylate. Isochorismate + 2-Oxoglutarate <=> 2-Succinyl-5-enolpyruvyl-6-hydroxy-3-cyclohexene-1-carboxylate + CO2 (R08165, EC 2.2.1.9). Catalysed by 2-succinyl-5-enolpyruvyl-6-hydroxy-3-cyclohexene-1-carboxylate synthase: H650_07220.
(3) 2-Succinyl-5-enolpyruvyl-6-hydroxy-3-cyclohexene-1-carboxylate => (1R,6R)-6-Hydroxy-2-succinylcyclohexa-2,4-diene-1-carboxylate. 2-Succinyl-5-enolpyruvyl-6-hydroxy-3-cyclohexene-1-carboxylate <=> (1R,6R)-6-Hydroxy-2-succinylcyclohexa-2,4-diene-1-carboxylate + Pyruvate (R08166, EC 4.2.99.20). Catalysed by 2-succinyl-6-hydroxy-2,4-cyclohexadiene-1-carboxylate synthase: H650_07215.
(4) (1R,6R)-6-Hydroxy-2-succinylcyclohexa-2,4-diene-1-carboxylate => 2-Succinylbenzoate. 2-Succinylbenzoate + H2O <=> (1R,6R)-6-Hydroxy-2-succinylcyclohexa-2,4-diene-1-carboxylate (R04031, EC 4.2.1.113). Catalysed by o-succinylbenzoate synthase: H650_07205.
(5) 2-Succinylbenzoate => 2-Succinylbenzoyl-CoA. ATP + 2-Succinylbenzoate + CoA <=> AMP + Diphosphate + 2-Succinylbenzoyl-CoA (R04030, EC 6.2.1.26). Catalysed by o-succinylbenzoate---CoA ligase: H650_07200.
(6) 2-Succinylbenzoyl-CoA => 1,4-Dihydroxy-2-naphthoyl-CoA. 2-Succinylbenzoyl-CoA <=> 1,4-Dihydroxy-2-naphthoyl-CoA + H2O (R07263, EC 4.1.3.36). Catalysed by naphthoate synthase: H650_07210.
(7) 1,4-Dihydroxy-2-naphthoyl-CoA => 1,4-Dihydroxy-2-naphthoate. 1,4-Dihydroxy-2-naphthoyl-CoA + H2O <=> 1,4-Dihydroxy-2-naphthoate + CoA (R07262, EC 3.1.2.28). Catalysed by 1,4-dihydroxy-2-naphthoyl-CoA hydrolase: H650_04195.
(8) 1,4-Dihydroxy-2-naphthoate + all-trans-Polyprenyl diphosphate => Demethylmenaquinol. all-trans-Polyprenyl diphosphate + 1,4-Dihydroxy-2-naphthoate <=> Demethylmenaquinol + Diphosphate + CO2 (R10757, EC 2.5.1.74). Catalysed by 1,4-dihydroxy-2-naphthoate polyprenyltransferase: H650_15770.
(9) Demethylmenaquinol => Menaquinol. Demethylmenaquinol + S-Adenosyl-L-methionine <=> Menaquinol + S-Adenosyl-L-homocysteine (R09736, EC 2.1.1.163). Catalysed by demethylmenaquinone methyltransferase / 2-methoxy-6-polyprenyl-1,4-benzoquinol methylase: ubiE (H650_16310).

[Reaction sequence 6]
(1) Chorismate <=> 4-Hydroxybenzoate. 4-Hydroxybenzoate + Pyruvate <=> Chorismate (R01302, EC 4.1.3.40). Catalysed by chorismate lyase: ubiC (H650_16830).
(2) 4-Hydroxybenzoate + all-trans-Polyprenyl diphosphate => 4-Hydroxy-3-polyprenylbenzoate. all-trans-Polyprenyl diphosphate + 4-Hydroxybenzoate <=> 4-Hydroxy-3-polyprenylbenzoate + Diphosphate (R05000, EC 2.5.1.39). Catalysed by 4-hydroxybenzoate polyprenyltransferase: H650_00185, ubiA (H650_16835).
(3) 4-Hydroxy-3-polyprenylbenzoate => 2-Polyprenylphenol. 2-Polyprenylphenol + CO2 <=> 4-Hydroxy-3-polyprenylbenzoate (R04985, EC 4.1.1.98). Catalysed by 4-hydroxy-3-polyprenylbenzoate decarboxylase: H650_16350; flavin prenyltransferase: H650_07455, H650_10755.
(4) 2-Polyprenylphenol => 2-Polyprenyl-6-hydroxyphenol. 2-Polyprenylphenol + NADPH + H+ + Oxygen <=> 2-Polyprenyl-6-hydroxyphenol + NADP+ + H2O (R08768, EC 1.14.13.240). Catalysed by 2-polyprenylphenol 6-hydroxylase: H650_10850.
(5) 2-Polyprenyl-6-hydroxyphenol => 2-Polyprenyl-6-methoxyphenol. 2-Polyprenyl-6-hydroxyphenol + S-Adenosyl-L-methionine <=> 2-Polyprenyl-6-methoxyphenol + S-Adenosyl-L-homocysteine (R08769, EC 2.1.1.222). Catalysed by 2-polyprenyl-6-hydroxyphenyl methylase / 3-demethylubiquinone-9 3-methyltransferase: H650_07140.
(6) 2-Polyprenyl-6-methoxyphenol => 2-Methoxy-6-all-trans-polyprenyl-1,4-benzoquinol. 2-Polyprenyl-6-methoxyphenol + Oxygen <=> 2-Methoxy-6-all-trans-polyprenyl-1,4-benzoquinol + H2O (R12658, EC 1.14.13.-). Catalysed by 2-octaprenyl-6-methoxyphenol hydroxylase: H650_10855.
(7) 2-Methoxy-6-all-trans-polyprenyl-1,4-benzoquinol => 5-Methoxy-2-methyl-3-(all-trans-polyprenyl)benzene-1,4-diol. S-Adenosyl-L-methionine + 2-Methoxy-6-all-trans-polyprenyl-1,4-benzoquinol <=> S-Adenosyl-L-homocysteine + 5-Methoxy-2-methyl-3-(all-trans-polyprenyl)benzene-1,4-diol (R09737, EC 2.1.1.201). Catalysed by demethylmenaquinone methyltransferase / 2-methoxy-6-polyprenyl-1,4-benzoquinol methylase: ubiE.
(8) 5-Methoxy-2-methyl-3-(all-trans-polyprenyl)benzene-1,4-diol => 3-Demethylubiquinol. 5-Methoxy-2-methyl-3-(all-trans-polyprenyl)benzene-1,4-diol + Reduced acceptor + Oxygen <=> 3-Demethylubiquinol + Acceptor + H2O (R12067, EC 1.14.99.60). Catalysed by 3-demethoxyubiquinol 3-hydroxylase: ubiF (H650_22110).
(9) 3-Demethylubiquinol => Ubiquinol. S-Adenosyl-L-methionine + 3-Demethylubiquinol <=> S-Adenosyl-L-homocysteine + Ubiquinol (R12657, EC 2.1.1.64). Catalysed by 2-polyprenyl-6-hydroxyphenyl methylase / 3-demethylubiquinone-9 3-methyltransferase: H650_07140.

[Reaction sequence 7 (genes listed for only part of it)]
(1) GTP => Formamidopyrimidine nucleoside triphosphate. GTP + H2O <=> Formamidopyrimidine nucleoside triphosphate (R00428, EC 3.5.4.16). Catalysed by GTP cyclohydrolase IA: H650_06535.
(2) Formamidopyrimidine nucleoside triphosphate => 2,5-Diaminopyrimidine nucleoside triphosphate. Formamidopyrimidine nucleoside triphosphate + H2O <=> 2,5-Diaminopyrimidine nucleoside triphosphate + Formate (R05046, EC 3.5.4.16). Catalysed by GTP cyclohydrolase IA: H650_06535.
(3) 2,5-Diaminopyrimidine nucleoside triphosphate <=> 2,5-Diamino-6-(5'-triphosphoryl-3',4'-trihydroxy-2'-oxopentyl)-amino-4-oxopyrimidine (R05048, EC 3.5.4.16). Catalysed by GTP cyclohydrolase IA: H650_06535.
(4) 2,5-Diamino-6-(5'-triphosphoryl-3',4'-trihydroxy-2'-oxopentyl)-amino-4-oxopyrimidine => 7,8-Dihydroneopterin 3'-triphosphate. 7,8-Dihydroneopterin 3'-triphosphate + H2O <=> 2,5-Diamino-6-(5'-triphosphoryl-3',4'-trihydroxy-2'-oxopentyl)-amino-4-oxopyrimidine (R04639, EC 3.5.4.16). Catalysed by GTP cyclohydrolase IA: H650_06535.
(5) 7,8-Dihydroneopterin 3'-triphosphate => Dihydroneopterin phosphate. 7,8-Dihydroneopterin 3'-triphosphate + H2O <=> Dihydroneopterin phosphate + Diphosphate (R04638, EC 3.6.1.67). Catalysed by dihydroneopterin triphosphate diphosphatase: nudB (H650_05060), H650_07820.
(6) Dihydroneopterin phosphate => 7,8-Dihydroneopterin. Reaction R04621. No gene is listed for this step.
* Alternative to steps 5-6: 7,8-Dihydroneopterin 3'-triphosphate => 7,8-Dihydroneopterin. 7,8-Dihydroneopterin 3'-triphosphate + 3 H2O <=> 7,8-Dihydroneopterin + 3 Orthophosphate (R04620, EC 3.1.3.1). Catalysed by alkaline phosphatase: H650_20355.
(7) 7,8-Dihydroneopterin => 6-(Hydroxymethyl)-7,8-dihydropterin. 7,8-Dihydroneopterin <=> Glycolaldehyde + 6-(Hydroxymethyl)-7,8-dihydropterin (R03504, EC 4.1.2.25). Catalysed by 7,8-dihydroneopterin aldolase/epimerase/oxygenase: folB (H650_11725).
(8) 6-(Hydroxymethyl)-7,8-dihydropterin => 6-Hydroxymethyl-7,8-dihydropterin diphosphate. ATP + 6-(Hydroxymethyl)-7,8-dihydropterin <=> AMP + 6-Hydroxymethyl-7,8-dihydropterin diphosphate (R03503, EC 2.7.6.3). Catalysed by 2-amino-4-hydroxy-6-hydroxymethyldihydropteridine diphosphokinase: H650_19505.
(9) From the product of step 7: 6-(Hydroxymethyl)-7,8-dihydropterin => Dihydropteroate. 6-(Hydroxymethyl)-7,8-dihydropterin + 4-Aminobenzoate <=> Dihydropteroate + H2O (R03066, EC 2.5.1.15). Catalysed by dihydropteroate synthase: folP (H650_12420).
(10) From the product of step 8: 6-Hydroxymethyl-7,8-dihydropterin diphosphate => Dihydropteroate. 6-Hydroxymethyl-7,8-dihydropterin diphosphate + 4-Aminobenzoate <=> Diphosphate + Dihydropteroate (R03067, EC 2.5.1.15). Catalysed by dihydropteroate synthase: folP.
(11) Dihydropteroate => Dihydrofolate. ATP + Dihydropteroate + L-Glutamate <=> ADP + Orthophosphate + Dihydrofolate (R02237, EC 6.3.2.12, 6.3.2.17). Catalysed by dihydrofolate synthase / folylpolyglutamate synthase: H650_07475.
(12) Dihydrofolate <=> Tetrahydrofolate. Tetrahydrofolate + NAD+ <=> Dihydrofolate + NADH + H+ (R00936, EC 1.5.1.3). Catalysed by dihydrofolate reductase: folA (H650_19080). Alternatively: Tetrahydrofolate + NADP+ <=> Dihydrofolate + NADPH + H+ (R00939, EC 1.5.1.3). Catalysed by dihydrofolate reductase: folA.

[Reaction sequence 8 (genes listed for only part of it)]
(1) Sulfur-carrier protein => Adenylyl-[sulfur-carrier protein]. Sulfur-carrier protein + ATP <=> Adenylyl-[sulfur-carrier protein] + Diphosphate (R07459, EC 2.7.7.73). Catalysed by sulfur carrier protein ThiS adenylyltransferase: H650_16545.
(2) Adenylyl-[sulfur-carrier protein] => Thiocarboxy-[sulfur-carrier protein]. [Enzyme]-S-sulfanylcysteine + Adenylyl-[sulfur-carrier protein] + Reduced acceptor <=> AMP + Thiocarboxy-[sulfur-carrier protein] + [Enzyme]-cysteine + Acceptor (R07461, EC 2.8.1.4). Catalysed by tRNA uracil 4-sulfurtransferase: H650_20605.
(3) New starting compound: L-Tyrosine => Iminoglycine. L-Tyrosine + S-Adenosyl-L-methionine + Reduced acceptor <=> Iminoglycine + 4-Cresol + 5'-Deoxyadenosine + L-Methionine + Acceptor (R10246, EC 4.1.99.19). Catalysed by 2-iminoacetate synthase: thiH (H650_16530).
(4) 1-Deoxy-D-xylulose 5-phosphate + Iminoglycine + Thiocarboxy-[sulfur-carrier protein] => 2-[(2R,5Z)-2-Carboxy-4-methylthiazol-5(2H)-ylidene]ethyl phosphate. 1-Deoxy-D-xylulose 5-phosphate + Iminoglycine + Thiocarboxy-[sulfur-carrier protein] <=> 2-[(2R,5Z)-2-Carboxy-4-methylthiazol-5(2H)-ylidene]ethyl phosphate + Sulfur-carrier protein + 2 H2O (R10247, EC 2.8.1.10). Catalysed by thiazole synthase: H650_16535.
(5) 2-[(2R,5Z)-2-Carboxy-4-methylthiazol-5(2H)-ylidene]ethyl phosphate => 2-(2-Carboxy-4-methylthiazol-5-yl)ethyl phosphate. Reaction R09977. No gene is listed for this step.
(6) New starting compound: Aminoimidazole ribotide => 4-Amino-2-methyl-5-(phosphooxymethyl)pyrimidine. Aminoimidazole ribotide + S-Adenosyl-L-methionine <=> 4-Amino-2-methyl-5-(phosphooxymethyl)pyrimidine + 5'-Deoxyadenosine + L-Methionine + Formate + CO (R03472, EC 4.1.99.17). Catalysed by phosphomethylpyrimidine synthase: H650_16555.
(7) 4-Amino-2-methyl-5-(phosphooxymethyl)pyrimidine => 4-Amino-5-hydroxymethyl-2-methylpyrimidine diphosphate. ATP + 4-Amino-2-methyl-5-(phosphooxymethyl)pyrimidine <=> ADP + 4-Amino-5-hydroxymethyl-2-methylpyrimidine diphosphate (R04509, EC 2.7.4.7). Catalysed by hydroxymethylpyrimidine/phosphomethylpyrimidine kinase: H650_06260.
(8) 4-Amino-5-hydroxymethyl-2-methylpyrimidine diphosphate + 2-(2-Carboxy-4-methylthiazol-5-yl)ethyl phosphate => Thiamin monophosphate. 4-Amino-5-hydroxymethyl-2-methylpyrimidine diphosphate + 2-(2-Carboxy-4-methylthiazol-5-yl)ethyl phosphate <=> Thiamin monophosphate + Diphosphate + CO2 (R10712, EC 2.5.1.3). Catalysed by thiamine-phosphate pyrophosphorylase: H650_16550.
(9) Thiamin monophosphate => Thiamin diphosphate. ATP + Thiamin monophosphate <=> ADP + Thiamin diphosphate (R00617, EC 2.7.4.16). Catalysed by thiamine-monophosphate kinase: H650_20575.

[Reaction sequence 9]
(1) L-Glutamyl-tRNA(Glu) => (S)-4-Amino-5-oxopentanoate. Reaction R04109 (hemA), as in step 2 of reaction sequence 1.
(2) (S)-4-Amino-5-oxopentanoate => 5-Aminolevulinate. Reaction R02272 (H650_19560), as in step 3 of reaction sequence 1.
(3) 5-Aminolevulinate => Porphobilinogen. Reaction R00036 (H650_20300), as in step 4 of reaction sequence 1.
(4) Porphobilinogen => Hydroxymethylbilane. Reaction R00084 (hemC), as in step 5 of reaction sequence 1.
(5) Hydroxymethylbilane => Uroporphyrinogen III. Reaction R03165 (hemD), as in step 6 of reaction sequence 1.
(6) Uroporphyrinogen III => Precorrin 2. 2 S-Adenosyl-L-methionine + Uroporphyrinogen III <=> 2 S-Adenosyl-L-homocysteine + Precorrin 2 (R03194, EC 2.1.1.107). Catalysed by uroporphyrin-III C-methyltransferase / precorrin-2 dehydrogenase / sirohydrochlorin ferrochelatase: H650_10230, cysG (H650_13315); uroporphyrin-III C-methyltransferase: H650_16155.
(7) Precorrin 2 => Sirohydrochlorin. Precorrin 2 + NAD+ <=> Sirohydrochlorin + NADH + H+ (R03947, EC 1.3.1.76). Catalysed by uroporphyrin-III C-methyltransferase / precorrin-2 dehydrogenase / sirohydrochlorin ferrochelatase: H650_10230, cysG.
(8) Sirohydrochlorin => Siroheme. Siroheme + 2 H+ <=> Fe2+ + Sirohydrochlorin (R02864, EC 4.99.1.4). Catalysed by uroporphyrin-III C-methyltransferase / precorrin-2 dehydrogenase / sirohydrochlorin ferrochelatase: H650_10230, cysG.

[Reaction sequence 10]
(1) Chorismate <=> 4-Hydroxybenzoate. Reaction R01302 (ubiC), as in step 1 of reaction sequence 6.
(2) 4-Hydroxybenzoate + all-trans-Polyprenyl diphosphate => 4-Hydroxy-3-polyprenylbenzoate. Reaction R05000 (H650_00185, ubiA), as in step 2 of reaction sequence 6.
(3) 4-Hydroxy-3-polyprenylbenzoate => 2-Polyprenylphenol. Reaction R04985 (H650_16350, H650_07455, H650_10755), as in step 3 of reaction sequence 6.
(4) 2-Polyprenylphenol => 2-Polyprenyl-6-hydroxyphenol. 2-Polyprenylphenol + Prephenate + Acceptor <=> 2-Polyprenyl-6-hydroxyphenol + Phenylpyruvate + CO2 + Reduced acceptor (R13439, EC 1.97.1.15). Catalysed by 2-(all-trans-polyprenyl)phenol 6-hydroxylase (prephenate) UbiU: H650_12275; 2-(all-trans-polyprenyl)phenol 6-hydroxylase (prephenate) UbiV: H650_12280.
(5) 2-Polyprenyl-6-hydroxyphenol => 2-Polyprenyl-6-methoxyphenol. Reaction R08769 (H650_07140), as in step 5 of reaction sequence 6.
(6) 2-Polyprenyl-6-methoxyphenol => 2-Methoxy-6-all-trans-polyprenyl-1,4-benzoquinol. 2-Polyprenyl-6-methoxyphenol + Prephenate + Acceptor <=> 2-Methoxy-6-all-trans-polyprenyl-1,4-benzoquinol + Phenylpyruvate + CO2 + Reduced acceptor (R13440, EC 1.97.1.15). Catalysed by 2-(all-trans-polyprenyl)phenol 6-hydroxylase (prephenate) UbiU: H650_12275; 2-(all-trans-polyprenyl)phenol 6-hydroxylase (prephenate) UbiV: H650_12280.
(7) 2-Methoxy-6-all-trans-polyprenyl-1,4-benzoquinol => 5-Methoxy-2-methyl-3-(all-trans-polyprenyl)benzene-1,4-diol. Reaction R09737 (ubiE), as in step 7 of reaction sequence 6.
(8) 5-Methoxy-2-methyl-3-(all-trans-polyprenyl)benzene-1,4-diol => 3-Demethylubiquinol. 5-Methoxy-2-methyl-3-(all-trans-polyprenyl)benzene-1,4-diol + Prephenate + Acceptor <=> 3-Demethylubiquinol + Phenylpyruvate + CO2 + Reduced acceptor (R13441, EC 1.97.1.15). Catalysed by 2-(all-trans-polyprenyl)phenol 6-hydroxylase (prephenate) UbiU: H650_12275; 2-(all-trans-polyprenyl)phenol 6-hydroxylase (prephenate) UbiV: H650_12280.
(9) 3-Demethylubiquinol => Ubiquinol. Reaction R12657 (H650_07140), as in step 9 of reaction sequence 6.

[Reaction sequence 11]
(1) D-Erythrose 4-phosphate <=> 4-Phospho-D-erythronate. D-Erythrose 4-phosphate + NAD+ + H2O <=> 4-Phospho-D-erythronate + NADH + H+ (R01825, EC 1.2.1.72). Catalysed by D-erythrose 4-phosphate dehydrogenase: gapA (H650_10925).
(2) 4-Phospho-D-erythronate <=> 2-Oxo-3-hydroxy-4-phosphobutanoate. 4-Phospho-D-erythronate + NAD+ <=> 2-Oxo-3-hydroxy-4-phosphobutanoate + NADH + H+ (R04210, EC 1.1.1.290). Catalysed by erythronate-4-phosphate dehydrogenase: H650_07500.

The pathway described above: Biosynthesis of cofactors - Enterobacter sp. R4-368
KEGG pathway enr01240
Class: Pathway map
